One subsystem of P_merdae (behzadk/ParaGEM), a genome-scale metabolic model of an organism or community that the file does not name: 13 reactions and 11 genes.
The model file names no subsystems; reactions are grouped by the subsystem or pathway that their identifiers have in BiGG, VMH, KEGG or MetaCyc, so a group may be only a fragment of its pathway.

1. Imidazoleglycerol-phosphate dehydratase, EC 4.2.1.19
   D-erythro-1-(Imidazol-4-yl)glycerol 3-phosphate → H2O + 3-(Imidazol-4-yl)-2-oxopropyl phosphate  (cytosol)
   Genes: EDN86391_1

2. Histidinol-phosphate transaminase, EC 2.6.1.9
   L-Glutamate + 3-(Imidazol-4-yl)-2-oxopropyl phosphate → 2-Oxoglutarate + L-Histidinol phosphate  (cytosol)
   Genes: EDN86390_1

3. Histidinol-phosphatase, EC 3.1.3.15
   H2O + L-Histidinol phosphate → L-Histidinol + Phosphate  (cytosol)
   Genes: EDN86391_1 or EDN86913_1

4. Histidinol dehydrogenase, EC 1.1.1.23
   H2O + L-Histidinol + 2 NAD+ → 3 H+ + L-Histidine + 2 NADH  (cytosol)
   Genes: EDN86389_1

5. Histidase r, EC 4.3.1.3
   L-Histidine → Ammonium + Urocanate  (cytosol)
   Genes: EDN87170_1

6. Urocanase, EC 4.2.1.49
   H2O + Urocanate → 4-Imidazolone-5-propanoate  (cytosol)
   Genes: EDN87174_1

7. Imidazolonepropionase, EC 3.5.2.7
   H2O + 4-Imidazolone-5-propanoate → H+ + N-Formimidoyl-L-glutamate  (cytosol)
   Genes: EDN87172_1

8. N-Formyl-L-glutamate amidohydrolase, EC 3.5.1.68
   H2O + N-Formyl-L-glutamate → Formate + L-Glutamate + 2 H+  (cytosol)

9. Phosphoribosylpyrophosphate synthetase, EC 2.7.6.1
   ATP + Alpha-D-Ribose 5-phosphate ⇌ AMP + H+ + 5-Phospho-alpha-D-ribose 1-diphosphate  (cytosol)
   Genes: EDN87022_1

10. ATP phosphoribosyltransferase, EC 2.4.2.17
   ATP + 5-Phospho-alpha-D-ribose 1-diphosphate → Diphosphate + 1-(5-Phosphoribosyl)-ATP  (cytosol)
   Genes: EDN86388_1

11. Phosphoribosyl-ATP pyrophosphatase, EC 3.6.1.31
   H2O + 1-(5-Phosphoribosyl)-ATP → H+ + Diphosphate + 1-(5-Phosphoribosyl)-AMP  (cytosol)
   Genes: EDN85122_1 or EDN86389_1

12. Phosphoribosyl-AMP cyclohydrolase, EC 3.5.4.19
   H2O + 1-(5-Phosphoribosyl)-AMP → 1-(5-Phosphoribosyl)-5-[(5-phosphoribosylamino)methylideneamino]imidazole-4-carboxamide  (cytosol)
   Genes: EDN85122_1 or EDN86389_1

13. 1-(5-phosphoribosyl)-5-[(5-phosphoribosylamino)methylideneamino)imidazole-4-carboxamide isomerase, EC 5.3.1.16
   1-(5-Phosphoribosyl)-5-[(5-phosphoribosylamino)methylideneamino]imidazole-4-carboxamide ⇌ 5-[(5-phospho-1-deoxyribulos-1-ylamino)methylideneamino]-1-(5-phosphoribosyl)imidazole-4-carboxamide  (cytosol)
   Genes: EDN85124_1

Subsystem: Histidine metabolism